AGORA2 Yersinia enterocolitica subsp palearctica PhRBD Ye1: Nucleotide salvage pathway
Organism: Yersinia enterocolitica subsp palearctica PhRBD Ye1
4 reactions and 6 genes.

1. Adenine Phosphoribosyltransferase (ADPT), EC 2.4.2.7, 2.4.2.8
   Adenine + 5-Phospho-alpha-D-ribose 1-diphosphate => AMP + Diphosphate  (cytosol)
   Genes: IOK_RS15255 or WP_005158170.1

2. Guanine Phosphoribosyltransferase (GUAPRT), EC 2.4.2.22, 2.4.2.7, 2.4.2.8
   Guanine + 5-Phospho-alpha-D-ribose 1-diphosphate => GMP + Diphosphate  (cytosol)
   Genes: IOK_RS17840 or IOK_RS11260

3. Hypoxanthine Phosphoribosyltransferase (Hypoxanthine) (HXPRT), EC 2.4.2.8
   Hypoxanthine + 5-Phospho-alpha-D-ribose 1-diphosphate => IMP + Diphosphate  (cytosol)
   Genes: IOK_RS17840

4. uracil phosphoribosyltransferase (UPPRT), EC 2.4.2.9
   5-Phospho-alpha-D-ribose 1-diphosphate + uracil => Diphosphate + UMP  (cytosol)
   Genes: (WP_005162121.1 or IOK_RS08945) and unknown gene